3-hydroxypropanoate cycle in Isoalcanivorax pacificus
Subsystem of Alcanivorax-pacificus (paromita98/RECONSTRUCTION-OF-GENOME-SCALE-METABOLIC-MODEL), a genome-scale metabolic model of Isoalcanivorax pacificus. It holds 14 reactions and 16 genes.

reaction | equation | compartment | EC | gene rule | PMID
rxn00102_c0: carbonate hydro-lyase (carbon-dioxide-forming) | H+ + H2CO3 <-> H2O + CO2 | cytosol | 4.2.1.1 | NZ_CP004387_1_247595_248206 | -
rxn00286_c0: succinyl-CoA:malate CoA-transferase | L-Malate + Succinyl-CoA <-> Succinate + Malyl-CoA | cytosol | 2.8.3.22 | NZ_CP004387_1_906951_905758 | -
rxn01734_c0: Succinyl-CoA:citramalate CoA-transferase | H+ + Succinyl-CoA + Itaconate <-> Succinate + Itaconyl-CoA | cytosol | 2.8.3.22 | NZ_CP004387_1_906951_905758 | -
rxn02121_c0: Succinyl-CoA:citramalate CoA-transferase | H+ + Succinyl-CoA + Citramalate <-> Succinate + Citramalyl-CoA | cytosol | 2.8.3.22 | NZ_CP004387_1_906951_905758 | -
rxn02258_c0: Succinyl-CoA:citramalate CoA-transferase | H+ + Succinyl-CoA + S-Citramalate <-> L-Citramalyl-CoA + Succinate | cytosol | 2.8.3.22 | NZ_CP004387_1_906951_905758 | -
rxn00532_c0: 3-oxopropanoate:NADP+ oxidoreductase (CoA-malonylating) | NADP + CoA + 3-Oxopropanoate <-> H+ + NADPH + Malonyl-CoA | cytosol | 1.2.1.18 | NZ_CP004387_1_2840663_2839191 | -
rxn02181_c0: 3-Hydroxypropionyl-CoA hydro-lyase | 3-Hydroxypropanoyl-CoA <-> H2O + Acrylyl-CoA | cytosol | 4.2.1.17 | NZ_CP004387_1_2463094_2461097 or NZ_CP004387_1_2848754_2850901 | -
rxn00668_c0: propanoyl-CoA:NADP+ 2-oxidoreductase | NADPH + Acrylyl-CoA -> NADP + Propionyl-CoA | cytosol | 1.3.1.84 | NZ_CP004387_1_2171156_2170200 | -
rxn01355_c0: Propanoyl-CoA:carbon-dioxide ligase (ADP-forming) | ATP + H2CO3 + Propionyl-CoA -> Phosphate + H+ + ADP + D-methylmalonyl-CoA | cytosol | 6.4.1.3 | NZ_CP004387_1_1924425_1922467 and (NZ_CP004387_1_1926837_1925233 or NZ_CP004387_1_2286497_2287969) | -
rxn05321_c0: Acetyl-CoA carbon-dioxide ligase | Acetyl-CoA + carboxybiotin -> Malonyl-CoA + BIOT | cytosol | 2.1.3.15 | NZ_CP004387_1_1837628_1838485 and NZ_CP004387_1_2725155_2724217 | -
rxn14157_c0: butanoyl-CoA:carbon-dioxide ligase (ADP-forming) | 4 H+ + ATP + H2CO3 + Butyryl-CoA -> Phosphate + ADP + Ethylmalonyl-CoA | cytosol | 6.4.1.3 | NZ_CP004387_1_1924425_1922467 and (NZ_CP004387_1_1926837_1925233 or NZ_CP004387_1_2286497_2287969) | -
rxn16149_c0: 3-hydroxypropionate:NADP+ oxidoreductase | H+ + NADPH + 3-Oxopropanoate -> NADP + Hydracrylic acid | cytosol | 1.1.1.298 | NZ_CP004387_1_919701_920288 | -
rxn06672_c0: biotin-carboxyl-carrier-protein:carbon-dioxide ligase (ADP-forming) | ATP + H2CO3 + Holo-[carboxylase] -> Phosphate + H+ + ADP + Carboxybiotin-carboxyl-carrier protein | cytosol | 6.3.4.14 | NZ_CP004387_1_1924425_1922467 or NZ_CP004387_1_2290042_2291898 or NZ_CP004387_1_2768702_2765130 or NZ_CP004387_1_3155045_3156382 or NZ_CP004387_1_580532_584122 | -
rxn06673_c0: Acetyl-CoA:carbon-dioxide ligase (ADP-forming) | Acetyl-CoA + Carboxybiotin-carboxyl-carrier protein -> Malonyl-CoA + Holo-[carboxylase] | cytosol | 2.1.3.15 | NZ_CP004387_1_1837628_1838485 and NZ_CP004387_1_2725155_2724217 | -